Reactions with no subsystem in Escherichia coli OK1180
Subsystem of AGORA2 Escherichia coli OK1180, a genome-scale metabolic model of Escherichia coli OK1180, version 2.01. It holds 36 reactions and 11 genes.

- ADP [cytosol] + 4 H+ [periplasm] + phosphate [cytosol] => ATP [cytosol] + H2O [cytosol] + 3 H+ [cytosol]. ATP synthase (four protons for one ATP), periplasmatic, no gene assigned.
- 2 H+ [cytosol] + 0.5 O2 [cytosol] + Ubiquinol-8 [cytosol] => H2O [cytosol] + 2 H+ [periplasm] + Ubiquinone-8 [cytosol]. cytochrome oxidase bd (ubiquinol-8: 2 protons), periplasmatic, no gene assigned.
- Formate [cytosol] + 3 H+ [cytosol] + Ubiquinone-8 [cytosol] => CO2 [cytosol] + 2 H+ [periplasm] + Ubiquinol-8 [cytosol]. formate dehydrogenase (quinone-8: 2 protons), periplasmatic, no gene assigned.
- Reduced FMN + Isethionic acid + O2 => FMN + glycolaldehyde + H2O + H+ + Sulfite in the cytosol. FMNH2-dependent monooxygenase (EC 1.14.14.5), encoded by ECOK1180_RS00850.
- Reduced FMN + methanesulfonate + O2 => formaldehyde + FMN + H2O + H+ + Sulfite in the cytosol. FMNH2-dependent monooxygenase (methanesulfonate) (EC 1.14.14.34, 1.14.14.5, 1.14.14.), encoded by ECOK1180_RS00850.
- ethanesulfonate + Reduced FMN + O2 => Acetaldehyde + FMN + H2O + H+ + Sulfite in the cytosol. FMNH2-dependent monooxygenase (ethanesulfonate), encoded by ECOK1180_RS00850.
- butanesulfonate + Reduced FMN + O2 => Butanal + FMN + H2O + H+ + Sulfite in the cytosol. FMNH2-dependent monooxygenase (butanesulfonate) (EC 1.14.14.5), encoded by ECOK1180_RS00850.
- Reduced FMN + hexanesulfonate + O2 => FMN + H2O + H+ + hexanal + Sulfite in the cytosol. FMN-dependent monooxygenase (hexanesulfonate), encoded by ECOK1180_RS00850.
- Reduced FMN + O2 + sulfoacetate => FMN + glyoxylate + H2O + H+ + Sulfite in the cytosol. FMNH2-dependent monooxygenase (sulfoacetate), encoded by ECOK1180_RS00850.
- Reduced ferredoxin + NADP+ => Oxidized ferredoxin + H+ + NADPH in the cytosol. frdo (EC 1.18.1.2), encoded by ECOK1180_RS10350.
- Reduced ferredoxin => Oxidized ferredoxin + Hydrogen in the cytosol. hydrogen:ferredoxin oxidoreductase (EC 1.12.7.2), no gene assigned.
- Hydrogen [cytosol] + 2 H+ [cytosol] + Ubiquinone-8 [cytosol] => 2 H+ [periplasm] + Ubiquinol-8 [cytosol]. hydrogenase (ubiquinone-8: 2 protons), periplasmatic, no gene assigned.
- Hydrogen [cytosol] + 2 H+ [cytosol] + Menaquinone 8 [cytosol] => 2 H+ [periplasm] + Menaquinol 8 [cytosol]. Hydrogenase (menaquinone8: 2 protons), periplasmatic, no gene assigned.
- 4 H+ [cytosol] + Menaquinol 8 [cytosol] + 0.5 O2 [cytosol] => H2O [cytosol] + 4 H+ [periplasm] + Menaquinone 8 [cytosol]. Cytochrome oxidase, proton pump (Menaquinol), periplasmatic, no gene assigned.
- H+ + Menaquinone 8 + NADH => Menaquinol 8 + NAD+ in the cytosol. NADH dehydrogenase (menaquinone-8 & 0 protons) (EC 1.6.5.3), encoded by ECOK1180_RS02195.
- 2 H+ [cytosol] + Menaquinol 8 [cytosol] + 0.5 O2 [cytosol] => H2O [cytosol] + 2 H+ [periplasm] + Menaquinone 8 [cytosol]. cytochrome oxidase bd (menaquinol-8: 2 protons), periplasmatic, no gene assigned.
- 0.0079397 10-Formyltetrahydrofolate + 0.0079397 2-Demethylmenaquinone 8 + 0.0079397 5-Methyltetrahydrofolate + 0.0079397 acyl carrier protein + 0.0018061 Peptidoglycan polymer (n subunits) + 0.0079397 Adenosylcobalamin + 0.26756 L-alanine + 0.0079397 S-Adenosyl-L-methionine + 0.1934 L-arginine + 0.14833 L-asparagine + 0.14833 L-aspartate + 41.2914 ATP + 0.0079397 calcium(2+) + 0.0079397 Chloride + 0.0085871 cardiolipin (tetraoctadecanoyl, n-C18:0) + 0.0085871 cardiolipin (14-methyl-hexadecanoyl, anteiso-C17) + 0.0085871 cardiolipin (15-methyl-hexadecanoyl, iso-C17) + 0.0079397 CoA + 0.0079397 Co2+ + 0.025039 core oligosaccharide lipid A + 0.026124 CTP + 0.0079397 Cu2+ + 0.056954 L-cysteine + 0.013302 dATP + 0.013571 dCTP + 0.013571 dGTP + DNA replication + 0.013302 dTTP + 0.0079397 FAD + 0.0079397 Fe2+ + 0.0079397 Fe3+ + 0.261 L-glutamine + 0.261 L-glutamate + 0.40933 Glycine + 0.0079397 Reduced glutathione + 0.042403 GTP + 41.257 H+ + 0.081948 L-histidine + 0.27043 L-isoleucine + 0.0079397 potassium + 0.02504 KDO(2)-lipid IV(A) with laurate + 0.34746 L-leucine + 0.3237 L-lysine + 0.1135 L-methionine + 0.0079397 magnesium + 0.0079397 Mn2+ + 0.0079397 Menaquinone 8 + 0.0079397 NAD+ + 0.0079397 NADP+ + 0.0085871 phosphatidylethanolamine (dioctadecanoyl, n-C18:0) + 0.0085871 Phosphatidylethanolamine (14-methyl-hexadecanoyl, anteiso-C17) + 0.0085871 Phosphatidylethanolamine (15-methyl-hexadecanoyl, iso-C17) + 0.0085871 Phosphatidylglycerol (dioctadecanoyl, n-C18:0) + 0.0085871 Phosphatidylglycerol (14-methyl-hexadecanoyl, anteiso-C17) + 0.0085871 Phosphatidylglycerol (15-methyl-hexadecanoyl, iso-C17) + 0.17619 L-phenylalanine + 0.0079397 Protoheme + 0.16103 L-proline + Protein biosynthesis + 0.0079397 Putrescine + 0.0079397 Pyridoxal 5-phosphate + 0.0079397 Ubiquinone-8 + 0.0079397 Riboflavin + RNA transcription + 0.21675 L-serine + 0.0079397 Siroheme + 0.0079397 sulfate + 0.0079397 Spermidine + 0.0079397 5,6,7,8-Tetrahydrofolate + 0.0079397 Thiamine diphosphate + 0.18684 L-threonine + 0.054496 L-tryptophan + 0.11104 L-tyrosine + 0.0018061 Undecaprenyl diphosphate + 0.028225 UTP + 0.30772 L-valine + 0.0079397 Zinc => 0.0072242 Peptidoglycan polymer (n-1 subunits) + 41.257 ADP + 0.0079397 apoprotein + Produced biomass + 0.0079397 Cobinamide + 0.0079397 5,6-Dimethylbenzimidazole + 45.354 H2O + 41.2491 phosphate + 0.18489 Diphosphate in the cytosol. bio1, no gene assigned.
- Dimethyl sulfoxide + Menaquinol 8 => Dimethyl sulfide + H2O + Menaquinone 8 in the cytosol. Dimethyl sulfoxide reductase (Menaquinol 8) (EC 1.8.5.3), encoded by ECOK1180_RS00650 and ECOK1180_RS00655 and ECOK1180_RS00645.
- Dimethyl sulfoxide [periplasm] + Menaquinol 8 [cytosol] => Dimethyl sulfide [periplasm] + H2O [periplasm] + Menaquinone 8 [cytosol]. Dimethyl sulfoxide reductase (Menaquinol), periplasmatic, no gene assigned.
- 2 H+ [periplasm] + 3 Menaquinol 8 [cytosol] + Nitrite [periplasm] => 2 H2O [periplasm] + 3 Menaquinone 8 [cytosol] + Ammonium [periplasm]. Ammonia-forming cytochrome c nitrite reductase, periplasmic (Menaquinol), periplasmatic, no gene assigned.
- 2 H+ [cytosol] + Menaquinol 8 [cytosol] + Nitrate [cytosol] => H2O [cytosol] + 2 H+ [periplasm] + Menaquinone 8 [cytosol] + Nitrite [cytosol]. Nitrate reductase (Menaquinol-8), periplasmatic, no gene assigned.
- 6 Ferricytochrome c + 2 H2O + Ammonium <=> 6 Ferrocytochrome C + 8 H+ + Nitrite in the cytosol. Cytochrome c nitrite reductase (EC 1.7.2.2), encoded by ECOK1180_RS05540.
- Menaquinol 8 [cytosol] + Nitrate [periplasm] => H2O [periplasm] + Menaquinone 8 [cytosol] + Nitrite [periplasm]. Respiratory nitrate reductase, periplasmic (Menaquinol), periplasmatic, no gene assigned.
- 2 H+ [periplasm] + Nitrite [periplasm] + 3 Ubiquinol-8 [cytosol] => 2 H2O [periplasm] + Ammonium [periplasm] + 3 Ubiquinone-8 [cytosol]. Ammonia-forming cytochrome c nitrite reductase, periplasmic (Ubiquinol), periplasmatic, no gene assigned.
- H+ + Menaquinol 8 + Trimethylamine N-oxide => H2O + Menaquinone 8 + trimethylamine in the cytosol. Trimethylamine N-oxide reductase (menaquinol 8) (EC 1.6.6.9), encoded by ECOK1180_RS00655 and ECOK1180_RS00645 and ECOK1180_RS00650.
- H+ [periplasm] + Menaquinol 8 [cytosol] + Trimethylamine N-oxide [periplasm] => H2O [periplasm] + Menaquinone 8 [cytosol] + trimethylamine [periplasm]. Trimethylamine N-oxide reductase menaquinol 8 (extracellular) irreversible, periplasmatic, no gene assigned.
- 2-Demethylmenaquinol 8 [cytosol] + H+ [periplasm] + Trimethylamine N-oxide [periplasm] <=> 2-Demethylmenaquinone 8 [cytosol] + H2O [periplasm] + trimethylamine [periplasm]. Trimethylamine N-oxide reductase demethylmenaquinol 8 (extracellular), periplasmatic, no gene assigned.
- 2-Demethylmenaquinone 8 + Hydrogen => 2-Demethylmenaquinol 8 in the cytosol. Hydrogenase (Demethylmenaquinone-8: 2 protons) (EC 1.12.99.6), encoded by (ECOK1180_RS15155 or ECOK1180_RS01195) and (ECOK1180_RS15140 or ECOK1180_RS01190).
- 2-Demethylmenaquinol 8 + Dimethyl sulfoxide => 2-Demethylmenaquinone 8 + Dimethyl sulfide + H2O in the cytosol. Dimethyl sulfoxide reductase (Demethylmenaquinol 8) (EC 1.8.5.3), encoded by ECOK1180_RS00650 and ECOK1180_RS00645 and ECOK1180_RS00655.
- 2-Demethylmenaquinone 8 + H+ + NADH => 2-Demethylmenaquinol 8 + NAD+ in the cytosol. NADH dehydrogenase (demethylmenaquinone-8 & 0 protons) (EC 1.6.5.3), encoded by ECOK1180_RS02195.
- 2-Demethylmenaquinol 8 [cytosol] + Dimethyl sulfoxide [periplasm] => 2-Demethylmenaquinone 8 [cytosol] + Dimethyl sulfide [periplasm] + H2O [periplasm]. Dimethyl sulfoxide reductase (2-demethylmenaquinone), periplasmatic, no gene assigned.
- 2-Demethylmenaquinol 8 + H+ + Trimethylamine N-oxide => 2-Demethylmenaquinone 8 + H2O + trimethylamine in the cytosol. Trimethylamine N-oxide reductase (demethylmenaquinol 8) (EC 1.6.6.9), encoded by ECOK1180_RS00645 and ECOK1180_RS00655 and ECOK1180_RS00650.
- H+ + NADH + Ubiquinone-8 => NAD+ + Ubiquinol-8 in the cytosol. NADH dehydrogenase (ubiquinone-8 ) (EC 1.6.5.3), encoded by ECOK1180_RS02195.
- 4.5 H+ [cytosol] + NADH [cytosol] + Ubiquinone-8 [cytosol] => 3.5 H+ [periplasm] + NAD+ [cytosol] + Ubiquinol-8 [cytosol]. NADH dehydrogenase (ubiquinone-8 & 3.5 protons), periplasmatic, no gene assigned.
- 2 H+ [cytosol] + Nitrate [cytosol] + Ubiquinol-8 [cytosol] => H2O [cytosol] + 2 H+ [periplasm] + Nitrite [cytosol] + Ubiquinone-8 [cytosol]. Nitrate reductase (Ubiquinol-8), periplasmatic, no gene assigned.
- Nitrate [periplasm] + Ubiquinol-8 [cytosol] => H2O [periplasm] + Nitrite [periplasm] + Ubiquinone-8 [cytosol]. Respiratory nitrate reductase, periplasmic (Ubiquinol), periplasmatic, no gene assigned.

Genes: ECOK1180_RS00650, ECOK1180_RS00655, ECOK1180_RS00645, ECOK1180_RS00850, ECOK1180_RS10350, ECOK1180_RS15155, ECOK1180_RS01195, ECOK1180_RS15140, ECOK1180_RS01190, ECOK1180_RS02195, ECOK1180_RS05540